Pathway: Microbial metabolism in diverse environments - Chitinophaga oryzae (part 1 of 2)
KEGG pathway coy01120
Organism: Chitinophaga oryzae (Prokaryotes > Bacteria > Bacteroidota > Chitinophaga)
Projected from a reference pathway through KEGG orthologs, so not all of it need apply to this organism.
Class: Pathway map

Pentose phosphate pathway (Pentose phosphate cycle) (module M00004, complete in this genome)
Step 1: beta-D-Glucose 6-phosphate <=> D-Glucono-1,5-lactone 6-phosphate. beta-D-Glucose 6-phosphate + NADP+ <=> D-Glucono-1,5-lactone 6-phosphate + NADPH + H+ (R02736, EC 1.1.1.363, 1.1.1.49). Catalysed by glucose-6-phosphate 1-dehydrogenase: zwf (HF329_17885), zwf (HF329_21755). Alternatively: beta-D-Glucose 6-phosphate + NAD+ <=> D-Glucono-1,5-lactone 6-phosphate + NADH + H+ (R10907, EC 1.1.1.363). Catalysed by glucose-6-phosphate 1-dehydrogenase: zwf.
Step 2: D-Glucono-1,5-lactone 6-phosphate <=> 6-Phospho-D-gluconate. D-Glucono-1,5-lactone 6-phosphate + H2O <=> 6-Phospho-D-gluconate (R02035, EC 3.1.1.31). Catalysed by 6-phosphogluconolactonase: pgl (HF329_21750).
Step 3: 6-Phospho-D-gluconate <=> D-Ribulose 5-phosphate. 6-Phospho-D-gluconate + NADP+ <=> D-Ribulose 5-phosphate + CO2 + NADPH + H+ (R01528, EC 1.1.1.44). Catalysed by 6-phosphogluconate dehydrogenase: gndA (HF329_21760). Alternatively: 6-Phospho-D-gluconate + NAD+ <=> D-Ribulose 5-phosphate + CO2 + NADH + H+ (R10221, EC 1.1.1.343). Catalysed by 6-phosphogluconate dehydrogenase: gndA.
Step 4: D-Ribulose 5-phosphate <=> D-Xylulose 5-phosphate (R01529, EC 5.1.3.1). Catalysed by ribulose-phosphate 3-epimerase: HF329_02510.
Step 5: From the product of step 3: D-Ribulose 5-phosphate <=> D-Ribose 5-phosphate. D-Ribose 5-phosphate <=> D-Ribulose 5-phosphate (R01056, EC 5.3.1.6). Catalysed by ribose 5-phosphate isomerase A: rpiA (HF329_14080), rpiA (HF329_18115); ribose 5-phosphate isomerase B: rpiB (HF329_23965).
Step 6: D-Ribose 5-phosphate + D-Xylulose 5-phosphate <=> Sedoheptulose 7-phosphate + D-Glyceraldehyde 3-phosphate. Sedoheptulose 7-phosphate + D-Glyceraldehyde 3-phosphate <=> D-Ribose 5-phosphate + D-Xylulose 5-phosphate (R01641, EC 2.2.1.1). Catalysed by transketolase: tkt (HF329_17930), HF329_27255, HF329_28245.
Step 7: Sedoheptulose 7-phosphate + D-Glyceraldehyde 3-phosphate <=> D-Erythrose 4-phosphate + D-Fructose 6-phosphate (R08575, EC 2.2.1.2). Catalysed by transaldolase: fsa (HF329_20525).
Step 8: D-Erythrose 4-phosphate + D-Xylulose 5-phosphate <=> D-Fructose 6-phosphate + D-Glyceraldehyde 3-phosphate. D-Fructose 6-phosphate + D-Glyceraldehyde 3-phosphate <=> D-Erythrose 4-phosphate + D-Xylulose 5-phosphate (R01067, EC 2.2.1.1). Catalysed by transketolase: tkt, HF329_27255, HF329_28245.
Step 9: D-Fructose 6-phosphate <=> alpha-D-Glucose 6-phosphate. alpha-D-Glucose 6-phosphate <=> D-Fructose 6-phosphate (R13199, EC 5.3.1.9). Catalysed by glucose-6-phosphate isomerase: pgi (HF329_07825).
Step 10: alpha-D-Glucose 6-phosphate <=> beta-D-Glucose 6-phosphate (R02739, EC 5.3.1.9). Catalysed by glucose-6-phosphate isomerase: pgi.

Galacturonate degradation, bacteria, galacturonate => pyruvate + glyceraldehyde-3P (module M00631, complete in this genome)
Step 1: D-Galacturonate <=> D-Tagaturonate (R01983, EC 5.3.1.12). Catalysed by glucuronate isomerase: uxaC (HF329_30570).
Step 2: D-Tagaturonate <=> D-Altronate. D-Altronate + NAD+ <=> D-Tagaturonate + NADH + H+ (R02555, EC 1.1.1.58). Catalysed by tagaturonate reductase: HF329_30565.
Step 3: D-Altronate <=> 2-Dehydro-3-deoxy-D-gluconate. D-Altronate <=> 2-Dehydro-3-deoxy-D-gluconate + H2O (R01540, EC 4.2.1.7). Catalysed by altronate hydrolase: HF329_30590.
Step 4: 2-Dehydro-3-deoxy-D-gluconate <=> 2-Dehydro-3-deoxy-6-phospho-D-gluconate. ATP + 2-Dehydro-3-deoxy-D-gluconate <=> ADP + 2-Dehydro-3-deoxy-6-phospho-D-gluconate (R01541, EC 2.7.1.45). Catalysed by 2-dehydro-3-deoxygluconokinase: HF329_14620, HF329_30575.
Step 5: 2-Dehydro-3-deoxy-6-phospho-D-gluconate <=> Pyruvate + D-Glyceraldehyde 3-phosphate. 2-Dehydro-3-deoxy-6-phospho-D-gluconate <=> D-Glyceraldehyde 3-phosphate + Pyruvate (R05605, EC 4.1.2.14). Catalysed by 2-dehydro-3-deoxyphosphogluconate aldolase / (4S)-4-hydroxy-2-oxoglutarate aldolase: HF329_30580.

Assimilatory nitrate reduction, nitrate => ammonia (module M00531, complete in this genome)
Step 1: Nitrate <=> Nitrite. Nitrite + H2O + 2 Oxidized ferredoxin <=> Nitrate + 2 Reduced ferredoxin (R00791, EC 1.7.7.2). Catalysed by ferredoxin-nitrate reductase: HF329_01855. Alternatively: Nitrite + Acceptor + H2O <=> Nitrate + Reduced acceptor (R00798, EC 1.7.99.-). Catalysed by assimilatory nitrate reductase catalytic subunit: HF329_04875.
Step 2: Nitrite <=> Ammonia. Ammonia + 2 H2O + 6 Oxidized ferredoxin <=> Nitrite + 6 Reduced ferredoxin + 6 H+ (R00790, EC 1.7.7.1). Catalysed by ferredoxin-nitrite reductase: HF329_31295. Alternatively: Ammonia + 3 NAD+ + 2 H2O <=> Nitrite + 3 NADH + 3 H+ (R00787, EC 1.7.1.15). Catalysed by nitrite reductase (NADH) large subunit: nirB (HF329_01835); nitrite reductase (NADH) small subunit: nirD (HF329_01840).

CAM (Crassulacean acid metabolism), dark (module M00168, complete in this genome)
Step 1: Phosphoenolpyruvate + CO2 <=> Oxaloacetate. Orthophosphate + Oxaloacetate <=> H2O + Phosphoenolpyruvate + CO2 (R00345, EC 4.1.1.31). Catalysed by phosphoenolpyruvate carboxylase: HF329_21765.
Step 2: Oxaloacetate <=> (S)-Malate. (S)-Malate + NAD+ <=> Oxaloacetate + NADH + H+ (R00342, EC 1.1.1.37). Catalysed by malate dehydrogenase: mdh (HF329_20675).

Reductive citrate cycle (Arnon-Buchanan cycle) (module M00173, partly present)
Step 1: Acetyl-CoA <=> Pyruvate. 2 Reduced ferredoxin + Acetyl-CoA + CO2 + 2 H+ <=> 2 Oxidized ferredoxin + Pyruvate + CoA (R01196, EC 1.2.7.11). Catalysed by 2-oxoglutarate/2-oxoacid ferredoxin oxidoreductase subunit alpha: HF329_23105; 2-oxoglutarate/2-oxoacid ferredoxin oxidoreductase subunit beta: HF329_23890.
Step 2: Pyruvate <=> Phosphoenolpyruvate. ATP + Pyruvate + H2O <=> AMP + Phosphoenolpyruvate + Orthophosphate (R00199, EC 2.7.9.2). Catalysed by pyruvate, water dikinase: ppsA (HF329_04675), ppsA (HF329_17150).
Step 3: Phosphoenolpyruvate <=> Oxaloacetate. Reaction R00345 (HF329_21765), as in step 1 of module M00168.
Alternative to steps 2-3: Pyruvate <=> Oxaloacetate. ATP + Pyruvate + HCO3- <=> ADP + Orthophosphate + Oxaloacetate (R00344, EC 6.4.1.1). Catalysed by pyruvate carboxylase: HF329_07980.
Step 4: Oxaloacetate <=> (S)-Malate. Reaction R00342 (mdh), as in step 2 of module M00168.
Step 5: (S)-Malate <=> Fumarate. (S)-Malate <=> Fumarate + H2O (R01082, EC 4.2.1.2). Catalysed by fumarate hydratase, class II: fumC (HF329_28005).
Step 6: Fumarate <=> Succinate. Quinone + Succinate <=> Hydroquinone + Fumarate (R02164, EC 1.3.5.1). Catalysed by succinate dehydrogenase flavoprotein subunit: HF329_19095, HF329_24800; succinate dehydrogenase iron-sulfur subunit: HF329_19090, HF329_24795; succinate dehydrogenase cytochrome b subunit: HF329_19100, HF329_24805.
Step 7: Succinate <=> Succinyl-CoA. ATP + Succinate + CoA <=> ADP + Orthophosphate + Succinyl-CoA (R00405, EC 6.2.1.5). Catalysed by succinyl-CoA synthetase alpha subunit: sucD (HF329_22880); succinyl-CoA synthetase beta subunit: sucC (HF329_31380).
Step 8: Succinyl-CoA <=> 2-Oxoglutarate. 2 Reduced ferredoxin + Succinyl-CoA + CO2 + 2 H+ <=> 2 Oxidized ferredoxin + 2-Oxoglutarate + CoA (R01197, EC 1.2.7.11, 1.2.7.3). Catalysed by 2-oxoglutarate/2-oxoacid ferredoxin oxidoreductase subunit alpha: HF329_23105; 2-oxoglutarate/2-oxoacid ferredoxin oxidoreductase subunit beta: HF329_23890.
Step 9: 2-Oxoglutarate <=> Isocitrate. Isocitrate + NADP+ <=> 2-Oxoglutarate + CO2 + NADPH + H+ (R00267, EC 1.1.1.42). Catalysed by isocitrate dehydrogenase: HF329_31425, icd (HF329_31430).
Step 10: Isocitrate <=> cis-Aconitate. Isocitrate <=> cis-Aconitate + H2O (R01900, EC 4.2.1.3). Catalysed by aconitate hydratase: acnA (HF329_18280), HF329_32275.
Step 11: cis-Aconitate <=> Citrate. Citrate <=> cis-Aconitate + H2O (R01325, EC 4.2.1.3). Catalysed by aconitate hydratase: acnA, HF329_32275.
Step 12: Citrate <=> (3S)-Citryl-CoA. Reaction R01322. No gene is listed for this step.
Step 13: (3S)-Citryl-CoA <=> Oxaloacetate + Acetyl-CoA. Reaction R00354. No gene is listed for this step.

Reductive pentose phosphate cycle (Calvin cycle) (module M00165, partly present)
Step 1: CO2 + D-Ribulose 1,5-bisphosphate <=> 3-Phospho-D-glycerate. Reaction R00024. No gene is listed for this step.
Step 2: 3-Phospho-D-glycerate <=> 3-Phospho-D-glyceroyl phosphate. ATP + 3-Phospho-D-glycerate <=> ADP + 3-Phospho-D-glyceroyl phosphate (R01512, EC 2.7.2.3). Catalysed by phosphoglycerate kinase: HF329_22330.
Step 3: 3-Phospho-D-glyceroyl phosphate <=> D-Glyceraldehyde 3-phosphate. D-Glyceraldehyde 3-phosphate + Orthophosphate + NAD+ <=> 3-Phospho-D-glyceroyl phosphate + NADH + H+ (R01061, EC 1.2.1.12). Catalysed by glyceraldehyde 3-phosphate dehydrogenase (phosphorylating): gap (HF329_20165), gap (HF329_22325).
Step 4: D-Glyceraldehyde 3-phosphate <=> Glycerone phosphate (R01015, EC 5.3.1.1). Catalysed by triosephosphate isomerase (TIM): HF329_16000, HF329_16555.
Step 5: D-Glyceraldehyde 3-phosphate + Glycerone phosphate <=> D-Fructose 1,6-bisphosphate. D-Fructose 1,6-bisphosphate <=> Glycerone phosphate + D-Glyceraldehyde 3-phosphate (R01068, EC 4.1.2.13). Catalysed by fructose-bisphosphate aldolase, class II: HF329_04575, fbaA (HF329_06735); fructose-bisphosphate aldolase, class I: HF329_15250.
Step 6: D-Fructose 1,6-bisphosphate <=> D-Fructose 6-phosphate. D-Fructose 1,6-bisphosphate + H2O <=> D-Fructose 6-phosphate + Orthophosphate (R00762, EC 3.1.3.11). Catalysed by fructose-1,6-bisphosphatase I: fbp (HF329_02665).
Step 7: D-Fructose 6-phosphate + D-Glyceraldehyde 3-phosphate <=> D-Erythrose 4-phosphate + D-Xylulose 5-phosphate. Reaction R01067 (tkt, HF329_27255, HF329_28245), as in step 8 of module M00004.
Step 8: D-Erythrose 4-phosphate + Glycerone phosphate <=> Sedoheptulose 1,7-bisphosphate. Sedoheptulose 1,7-bisphosphate <=> Glycerone phosphate + D-Erythrose 4-phosphate (R01829, EC 4.1.2.13). Catalysed by fructose-bisphosphate aldolase, class II: HF329_04575, fbaA; fructose-bisphosphate aldolase, class I: HF329_15250.
Step 9: From the product of step 7: D-Erythrose 4-phosphate + D-Fructose 6-phosphate <=> Sedoheptulose 7-phosphate + D-Glyceraldehyde 3-phosphate. Reaction R08575 (fsa), as in step 7 of module M00004.
Step 10: From the product of step 8: Sedoheptulose 1,7-bisphosphate <=> Sedoheptulose 7-phosphate. Reaction R01845. No gene is listed for this step.
Step 11: Sedoheptulose 7-phosphate + D-Glyceraldehyde 3-phosphate <=> D-Ribose 5-phosphate + D-Xylulose 5-phosphate. Reaction R01641 (tkt, HF329_27255, HF329_28245), as in step 6 of module M00004.
Step 12: D-Ribose 5-phosphate <=> D-Ribulose 5-phosphate. Reaction R01056 (rpiA, rpiB), as in step 5 of module M00004.
Step 13: From the product of step 11: D-Xylulose 5-phosphate <=> D-Ribulose 5-phosphate. Reaction R01529 (HF329_02510), as in step 4 of module M00004.
Step 14: D-Ribulose 5-phosphate <=> D-Ribulose 1,5-bisphosphate. Reaction R01523. No gene is listed for this step.

Phenylacetate degradation, phenylaxetate => acetyl-CoA/succinyl-CoA (module M00878, partly present)
Step 1: Phenylacetic acid <=> Phenylacetyl-CoA. ATP + Phenylacetic acid + CoA <=> AMP + Diphosphate + Phenylacetyl-CoA (R02539, EC 6.2.1.30). Catalysed by phenylacetate-CoA ligase: HF329_19515.
Step 2: Phenylacetyl-CoA <=> 2-(1,2-Epoxy-1,2-dihydrophenyl)acetyl-CoA. Phenylacetyl-CoA + Oxygen + NADPH + H+ <=> 2-(1,2-Epoxy-1,2-dihydrophenyl)acetyl-CoA + H2O + NADP+ (R09838, EC 1.14.13.149). Catalysed by ring-1,2-phenylacetyl-CoA epoxidase subunit PaaA: paaA (HF329_25165); ring-1,2-phenylacetyl-CoA epoxidase subunit PaaB: paaB (HF329_25160); ring-1,2-phenylacetyl-CoA epoxidase subunit PaaC: paaC (HF329_25155); ring-1,2-phenylacetyl-CoA epoxidase subunit PaaD: paaJ (HF329_25150); ring-1,2-phenylacetyl-CoA epoxidase subunit PaaE: HF329_27340.
Step 3: 2-(1,2-Epoxy-1,2-dihydrophenyl)acetyl-CoA <=> 2-Oxepin-2(3H)-ylideneacetyl-CoA (R09837, EC 5.3.3.18). Catalysed by 2-(1,2-epoxy-1,2-dihydrophenyl)acetyl-CoA isomerase: HF329_26160.
Step 4: 2-Oxepin-2(3H)-ylideneacetyl-CoA <=> 3-Oxo-5,6-dehydrosuberyl-CoA semialdehyde. Reaction R09836. No gene is listed for this step.
Step 5: 3-Oxo-5,6-dehydrosuberyl-CoA semialdehyde <=> 3-Oxo-5,6-dehydrosuberyl-CoA. Reaction R09820. No gene is listed for this step.
Step 6: 3-Oxo-5,6-dehydrosuberyl-CoA <=> 5-Carboxy-2-pentenoyl-CoA. 3-Oxo-5,6-dehydrosuberyl-CoA + CoA <=> 5-Carboxy-2-pentenoyl-CoA + Acetyl-CoA (R09839, EC 2.3.1.223). Catalysed by 2-(1,2-epoxy-1,2-dihydrophenyl)acetyl-CoA isomerase: HF329_26160.
Step 7: 5-Carboxy-2-pentenoyl-CoA <=> (3S)-3-Hydroxyadipyl-CoA. 5-Carboxy-2-pentenoyl-CoA + H2O <=> (3S)-3-Hydroxyadipyl-CoA (R06942, EC 4.2.1.17). Catalysed by enoyl-CoA hydratase: HF329_16480.
Step 8: (3S)-3-Hydroxyadipyl-CoA <=> 3-Oxoadipyl-CoA. (3S)-3-Hydroxyadipyl-CoA + NAD+ <=> 3-Oxoadipyl-CoA + NADH + H+ (R06941, EC 1.1.1.157). Catalysed by 3-hydroxybutyryl-CoA dehydrogenase: HF329_01730, HF329_18785, HF329_25595.
Step 9: 3-Oxoadipyl-CoA <=> Succinyl-CoA. Succinyl-CoA + Acetyl-CoA <=> CoA + 3-Oxoadipyl-CoA (R00829, EC 2.3.1.16). Catalysed by acetyl-CoA acyltransferase: HF329_29370.

Formaldehyde assimilation, serine pathway (module M00346, partly present)
Step 1: Glycine <=> L-Serine. 5,10-Methylenetetrahydrofolate + Glycine + H2O <=> Tetrahydrofolate + L-Serine (R00945, EC 2.1.2.1). Catalysed by glycine hydroxymethyltransferase: HF329_28505.
Step 2: L-Serine <=> Hydroxypyruvate. Reaction R00588. No gene is listed for this step.
Step 3: Hydroxypyruvate <=> D-Glycerate. D-Glycerate + NAD+ <=> Hydroxypyruvate + NADH + H+ (R01388, EC 1.1.1.26, 1.1.1.29). Catalysed by glyoxylate reductase: HF329_18480; glycerate dehydrogenase: HF329_20715.
Step 4: D-Glycerate <=> 2-Phospho-D-glycerate. D-Glycerate + ATP <=> 2-Phospho-D-glycerate + ADP (R08572, EC 2.7.1.165). Catalysed by glycerate 2-kinase: HF329_21600.
Step 5: 2-Phospho-D-glycerate <=> Phosphoenolpyruvate. 2-Phospho-D-glycerate <=> Phosphoenolpyruvate + H2O (R00658, EC 4.2.1.11). Catalysed by enolase 1/2/3: eno (HF329_23070).
Step 6: Phosphoenolpyruvate <=> Oxaloacetate. Reaction R00345 (HF329_21765), as in step 1 of module M00168.
Step 7: Oxaloacetate <=> (S)-Malate. Reaction R00342 (mdh), as in step 2 of module M00168.
Step 8: (S)-Malate <=> L-Malyl-CoA. Reaction R01256. No gene is listed for this step.
Step 9: L-Malyl-CoA <=> Glyoxylate. Reaction R00473. No gene is listed for this step.
Step 10: Glyoxylate <=> Glycine. Reaction R00588. No gene is listed for this step.

Methylcitrate cycle (module M00982, partly present)
Step 1: Oxaloacetate + Propanoyl-CoA <=> 2-Methylcitrate. Reaction R00931. No gene is listed for this step.
Step 2: 2-Methylcitrate <=> 2-Methyl-trans-aconitate. Reaction R11263. No gene is listed for this step.
Step 3: 2-Methyl-trans-aconitate <=> (Z)-But-2-ene-1,2,3-tricarboxylate. Reaction R11264. No gene is listed for this step.
Alternative to steps 2-3: 2-Methylcitrate <=> (Z)-But-2-ene-1,2,3-tricarboxylate. 2-Methylcitrate <=> (Z)-But-2-ene-1,2,3-tricarboxylate + H2O (R04424, EC 4.2.1.79). Catalysed by 2-methylcitrate dehydratase: HF329_04985.
Step 4: (Z)-But-2-ene-1,2,3-tricarboxylate <=> (2S,3R)-3-Hydroxybutane-1,2,3-tricarboxylate. Reaction R04425. No gene is listed for this step.
Step 5: (2S,3R)-3-Hydroxybutane-1,2,3-tricarboxylate <=> Succinate. Reaction R00409. No gene is listed for this step.
Step 6: Succinate <=> Fumarate. Reaction R02164 (HF329_19095, HF329_24800, HF329_19090, HF329_24795, HF329_19100, HF329_24805), as in step 6 of module M00173.
Step 7: Fumarate <=> (S)-Malate. Reaction R01082 (fumC), as in step 5 of module M00173.
Step 8: (S)-Malate <=> Oxaloacetate. Reaction R00342 (mdh), as in step 2 of module M00168. Alternatively: (S)-Malate + Quinone <=> Oxaloacetate + Hydroquinone (R00361, EC 1.1.5.4). Catalysed by malate dehydrogenase (quinone): HF329_29125.

Coenzyme M biosynthesis (module M00358, partly present)
Step 1: Phosphoenolpyruvate <=> (2R)-O-Phospho-3-sulfolactate. (2R)-O-Phospho-3-sulfolactate <=> Sulfite + Phosphoenolpyruvate (R07476, EC 4.4.1.19). Catalysed by phosphosulfolactate synthase: HF329_20590.
Step 2: (2R)-O-Phospho-3-sulfolactate <=> (2R)-3-Sulfolactate. (2R)-O-Phospho-3-sulfolactate + H2O <=> (2R)-3-Sulfolactate + Orthophosphate (R05789, EC 3.1.3.71). Catalysed by 2-phosphosulfolactate phosphatase: HF329_26085.
Step 3: (2R)-3-Sulfolactate <=> 3-Sulfopyruvate. (2R)-3-Sulfolactate + NAD+ <=> 3-Sulfopyruvate + NADH + H+ (R07136, EC 1.1.1.337, 1.1.1.37). Catalysed by malate dehydrogenase: mdh; L-2-hydroxycarboxylate dehydrogenase (NAD+): HF329_20415.
Step 4: 3-Sulfopyruvate <=> Sulfoacetaldehyde. Reaction R05774. No gene is listed for this step.
Step 5: Sulfoacetaldehyde <=> Coenzyme M. Reaction R09153. No gene is listed for this step.

Assimilatory sulfate reduction, sulfate => H2S (module M00176, partly present)
Step 1: Sulfate <=> Adenylyl sulfate. ATP + Sulfate <=> Diphosphate + Adenylyl sulfate (R00529, EC 2.7.7.4). Catalysed by sulfate adenylyltransferase subunit 1: HF329_32300; sulfate adenylyltransferase subunit 2: cysD (HF329_32305).
Step 2: Adenylyl sulfate <=> 3'-Phosphoadenylyl sulfate. ATP + Adenylyl sulfate <=> ADP + 3'-Phosphoadenylyl sulfate (R00509, EC 2.7.1.25). Catalysed by adenylylsulfate kinase: cysC (HF329_09990).
Step 3: 3'-Phosphoadenylyl sulfate <=> Sulfite. Thioredoxin + 3'-Phosphoadenylyl sulfate <=> Thioredoxin disulfide + Sulfite + Adenosine 3',5'-bisphosphate (R02021, EC 1.8.4.8). Catalysed by phosphoadenosine phosphosulfate reductase: HF329_32310.
Step 4: Sulfite <=> Hydrogen sulfide. Reaction R00858 or R00859. No gene is listed for this step.

Sulfur oxidation, tetrathionate intermediate (S4I) pathway, thiosulfate => sulfur + sulfate + thiosulfate (module M00984, partly present)
Step 1: Thiosulfate <=> Tetrathionate. 2 Thiosulfate + Decylubiquinone <=> Tetrathionate + Decylubiquinol (R07177, EC 1.8.5.2). Catalysed by thiosulfate dehydrogenase (quinone) large subunit: HF329_23265. Alternatively: 2 Thiosulfate + 2 Ferricytochrome c <=> Tetrathionate + 2 Ferrocytochrome c (R00029, EC 1.8.2.2). Catalysed by thiosulfate dehydrogenase: HF329_12285, HF329_17760, HF329_21860, HF329_30795.
Step 2: Tetrathionate <=> Sulfur + Thiosulfate + Sulfate. Reaction R13400. No gene is listed for this step.

Further reactions
Acetyl-CoA <=> Malonyl-CoA. ATP + Acetyl-CoA + HCO3- <=> ADP + Orthophosphate + Malonyl-CoA (R00742, EC 6.4.1.2). Catalysed by acetyl-CoA carboxylase, biotin carboxylase subunit: accC (HF329_20655), accC (HF329_21520); acetyl-CoA carboxylase carboxyl transferase subunit alpha: HF329_13455, HF329_31205; acetyl-CoA carboxylase carboxyl transferase subunit beta: HF329_06730; acetyl-CoA carboxylase biotin carboxyl carrier protein: accB (HF329_20660).
3-Hydroxypropionyl-CoA <=> Propenoyl-CoA. 3-Hydroxypropionyl-CoA <=> Propenoyl-CoA + H2O (R03045, EC 4.2.1.17). Catalysed by enoyl-CoA hydratase: HF329_16480.
Propanoyl-CoA <=> (S)-Methylmalonyl-CoA. ATP + Propanoyl-CoA + HCO3- <=> ADP + Orthophosphate + (S)-Methylmalonyl-CoA (R01859, EC 6.4.1.3). Catalysed by propionyl-CoA carboxylase beta subunit: HF329_00080.
(S)-Methylmalonyl-CoA <=> (R)-Methylmalonyl-CoA. (R)-Methylmalonyl-CoA <=> (S)-Methylmalonyl-CoA (R02765, EC 5.1.99.1). Catalysed by methylmalonyl-CoA/ethylmalonyl-CoA epimerase: mce (HF329_28055).
(R)-Methylmalonyl-CoA <=> Succinyl-CoA (R00833, EC 5.4.99.2). Catalysed by methylmalonyl-CoA mutase, N-terminal domain: HF329_16260; methylmalonyl-CoA mutase, C-terminal domain: HF329_27980.
Crotonoyl-CoA <=> (S)-3-Hydroxybutanoyl-CoA. (S)-3-Hydroxybutanoyl-CoA <=> Crotonoyl-CoA + H2O (R03026, EC 4.2.1.17). Catalysed by enoyl-CoA hydratase: HF329_16480.
(S)-3-Hydroxybutanoyl-CoA <=> Acetoacetyl-CoA. (S)-3-Hydroxybutanoyl-CoA + NAD+ <=> Acetoacetyl-CoA + NADH + H+ (R01975, EC 1.1.1.35). Catalysed by 3-hydroxyacyl-CoA dehydrogenase: HF329_29565.
Acetoacetyl-CoA <=> Acetyl-CoA. 2 Acetyl-CoA <=> CoA + Acetoacetyl-CoA (R00238, EC 2.3.1.16, 2.3.1.9). Catalysed by acetyl-CoA C-acetyltransferase: HF329_18485, HF329_32650; acetyl-CoA acyltransferase: HF329_29370.
Crotonoyl-CoA <=> (2S)-Ethylmalonyl-CoA. (2S)-Ethylmalonyl-CoA + NADP+ <=> Crotonoyl-CoA + CO2 + NADPH + H+ (R09291, EC 1.3.1.85). Catalysed by crotonyl-CoA carboxylase/reductase: ccrA (HF329_03875).
(2S)-Ethylmalonyl-CoA <=> (2R)-Ethylmalonyl-CoA (R09979, EC 5.1.99.1). Catalysed by methylmalonyl-CoA/ethylmalonyl-CoA epimerase: mce.
Oxaloacetate + Acetyl-CoA <=> Citrate. Citrate + CoA <=> Acetyl-CoA + H2O + Oxaloacetate (R00351, EC 2.3.3.1). Catalysed by citrate synthase: HF329_30235.
Isocitrate <=> Oxalosuccinate. Isocitrate + NADP+ <=> Oxalosuccinate + NADPH + H+ (R01899, EC 1.1.1.42). Catalysed by isocitrate dehydrogenase: HF329_31425, icd.
Oxalosuccinate <=> 2-Oxoglutarate. Oxalosuccinate <=> 2-Oxoglutarate + CO2 (R00268, EC 1.1.1.42). Catalysed by isocitrate dehydrogenase: HF329_31425, icd.
2-Oxoglutarate <=> L-Glutamate. L-Glutamate + NADP+ + H2O <=> 2-Oxoglutarate + Ammonia + NADPH + H+ (R00248, EC 1.4.1.13, 1.4.1.3). Catalysed by glutamate dehydrogenase (NAD(P)+): HF329_21500; glutamate synthase (NADPH) large chain: gltB (HF329_25405); glutamate synthase (NADPH) small chain: HF329_25400.
5-Oxopentanoate <=> Glutarate. 5-Oxopentanoate + NAD+ + H2O <=> Glutarate + NADH + H+ (R02401, EC 1.2.1.20). Catalysed by succinate-semialdehyde dehydrogenase / glutarate-semialdehyde dehydrogenase: HF329_33425.
Glutaryl-CoA <=> Crotonoyl-CoA. Glutaryl-CoA + Electron-transferring flavoprotein <=> Crotonoyl-CoA + Reduced electron-transferring flavoprotein + CO2 (R02488, EC 1.3.8.6). Catalysed by glutaryl-CoA dehydrogenase: HF329_07710, HF329_18760.
L-2-Aminoadipate 6-semialdehyde <=> L-2-Aminoadipate (R13037). Catalysed by L-aminoadipate-semialdehyde dehydrogenase: HF329_06825.
Coenzyme M 7-mercaptoheptanoylthreonine-phosphate heterodisulfide <=> Coenzyme B + Coenzyme M. Coenzyme M 7-mercaptoheptanoylthreonine-phosphate heterodisulfide + Dihydromethanophenazine <=> Coenzyme B + Coenzyme M + Methanophenazine (R04540, EC 1.8.98.1). Catalysed by heterodisulfide reductase subunit D: HF329_01105.
Acetate <=> Acetyl-CoA. ATP + Acetate + CoA <=> AMP + Diphosphate + Acetyl-CoA (R00235, EC 6.2.1.1). Catalysed by acetyl-CoA synthetase: acs (HF329_24395).
10-Formyltetrahydrofolate <=> 5,10-Methenyltetrahydrofolate. 5,10-Methenyltetrahydrofolate + H2O <=> 10-Formyltetrahydrofolate + H+ (R01655, EC 3.5.4.9). Catalysed by methylenetetrahydrofolate dehydrogenase (NADP+) / methenyltetrahydrofolate cyclohydrolase: folD (HF329_30155).
5,10-Methenyltetrahydrofolate <=> 5,10-Methylenetetrahydrofolate. 5,10-Methylenetetrahydrofolate + NADP+ <=> 5,10-Methenyltetrahydrofolate + NADPH (R01220, EC 1.5.1.5). Catalysed by methylenetetrahydrofolate dehydrogenase (NADP+) / methenyltetrahydrofolate cyclohydrolase: folD.
5,10-Methylenetetrahydrofolate <=> 5-Methyltetrahydrofolate. 5-Methyltetrahydrofolate + NAD+ <=> 5,10-Methylenetetrahydrofolate + NADH + H+ (R07168, EC 1.5.1.54). Catalysed by methylenetetrahydrofolate reductase (NADH): HF329_24705.
D-Galactonate <=> 2-Dehydro-3-deoxy-D-galactonate. D-Galactonate <=> 2-Dehydro-3-deoxy-D-galactonate + H2O (R03033, EC 4.2.1.6). Catalysed by galactonate dehydratase: dgoD (HF329_03195).
L-Aspartate <=> 4-Phospho-L-aspartate. ATP + L-Aspartate <=> ADP + 4-Phospho-L-aspartate (R00480, EC 2.7.2.4). Catalysed by aspartate kinase: HF329_02660, HF329_20410; bifunctional aspartokinase / homoserine dehydrogenase 1: thrA (HF329_02530).
4-Phospho-L-aspartate <=> L-Aspartate 4-semialdehyde. L-Aspartate 4-semialdehyde + Orthophosphate + NADP+ <=> 4-Phospho-L-aspartate + NADPH + H+ (R02291, EC 1.2.1.11). Catalysed by aspartate-semialdehyde dehydrogenase: HF329_26440.
5-Carboxymethyl-2-hydroxymuconate <=> 5-Carboxy-2-oxohept-3-enedioate (R04379, EC 5.3.3.10). Catalysed by 5-carboxymethyl-2-hydroxymuconate isomerase: HF329_16985.
L-Ribulose 5-phosphate <=> D-Xylulose 5-phosphate (R05850, EC 5.1.3.4). Catalysed by L-ribulose-5-phosphate 4-epimerase: araD (HF329_11540).
D-Fructose 6-phosphate <=> D-Fructose 1,6-bisphosphate. ATP + D-Fructose 6-phosphate <=> ADP + D-Fructose 1,6-bisphosphate (R00756, EC 2.7.1.11). Catalysed by 6-phosphofructokinase 1: pfkA (HF329_33440); 6-phosphofructokinase 2: HF329_04545.
Oxaloacetate <=> Phosphoenolpyruvate. ATP + Oxaloacetate <=> ADP + Phosphoenolpyruvate + CO2 (R00341, EC 4.1.1.49). Catalysed by phosphoenolpyruvate carboxykinase (ATP): pckA (HF329_30160).
(S)-Malate <=> Pyruvate + CO2. (S)-Malate + NADP+ <=> Pyruvate + CO2 + NADPH + H+ (R00216, EC 1.1.1.40). Catalysed by malate dehydrogenase (oxaloacetate-decarboxylating)(NADP+): HF329_22900.
2-Oxo-2,3-dihydrofuran-5-acetate <=> 3-Oxoadipate. 2-Oxo-2,3-dihydrofuran-5-acetate + H2O <=> 3-Oxoadipate (R02991, EC 3.1.1.24). Catalysed by 3-oxoadipate enol-lactonase: HF329_00195.
Benzene <=> Phenol. Benzene + Oxygen + NADH + H+ <=> Phenol + NAD+ + H2O (R10042, EC 1.14.13.244). Catalysed by phenol/toluene 2-monooxygenase (NADH) P5/A5: HF329_27145.
Phenol <=> Catechol. Phenol + Oxygen + NADH + H+ <=> Catechol + NAD+ + H2O (R10043, EC 1.14.13.244). Catalysed by phenol/toluene 2-monooxygenase (NADH) P5/A5: HF329_27145.
Thiosulfate <=> Sulfate. Thiosulfate + 5 H2O + 8 Ferricytochrome c <=> 2 Sulfate + 8 Ferrocytochrome c + 10 H+ (R10151). Catalysed by sulfane dehydrogenase subunit SoxC: soxC (HF329_13145); S-disulfanyl-L-cysteine oxidoreductase SoxD: HF329_13150.
